Phosphatidylethanolamine Biosynthesis PE(20:4(5Z,8Z,11Z,13E)+=O(15)/22:0) (SMP0127432, PW129051)

Organism: Homo sapiens
Category: Metabolic

Description:
Phosphatidylethanolamines (PE) are a class of phospholipids that incorporate a phosphoric acid headgroup into a diacylglycerol backbone. They are the second most abundant phospholipid in eukaryotic cell membranes, and contrary to phosphatidylcholine, it is concentrated with phosphatidylserine in the cell membrane's inner leaflet. In Homo sapiens, there exist two phosphatidylethanolamine biosynthesis pathways. In the visualization, all enzymes that are dark green in colour are membrane-localized. The first pathway synthesizes phosphatidylethanolamine from ethanolamine via the Kennedy pathway. First, the cytosol-localized enzyme choline/ethanolamine kinase catalyzes the conversion of choline into phosphocholine. Second, choline-phosphate cytidylyltransferase, localized to the endoplasmic reticulum membrane, catalyzes the conversion of phosphocholine to CDP-choline. Last, choline/ethanolaminephosphotransferase catalyzes phosphatidylcholine biosynthesis from CDP-choline. It requires either magnesium or manganese ions as cofactors. Phosphatidylethanolamine is also synthesized from phosphatidylserine at the mitochondrial inner membrane by phosphatidylserine decarboxylase. Phosphatidylserine, itself, is synthesized using a base-exchange reaction with phosphatidylcholine. This reaction is catalyzed by phosphatidylserine synthase which is located in the endoplasmic reticulum membrane.

Reactions among these elements:
1. Ethanolamine + Adenosine triphosphate => O-Phosphoethanolamine + Adenosine diphosphate + Hydrogen Ion; catalyst: Choline/ethanolamine kinase (CHKA)
2. Cytidine triphosphate + O-Phosphoethanolamine => Pyrophosphate + CDP-ethanolamine; catalyst: Ethanolamine-phosphate cytidylyltransferase (PCYT2)

Proteins:
Choline/ethanolamine kinase (CHKB, Q9Y259); Ethanolamine-phosphate cytidylyltransferase (PCYT2, Q99447); PhosphatidylSerine SYnthase; Choline/EthanolaminePhosphoTransferase

Genes in the diagram:
CHKA, PTDSS1, PISD, CEPT1

Metabolites:
Adenosine diphosphate; Adenosine triphosphate; Carbon dioxide; CDP-ethanolamine; Choline; Cytidine monophosphate; Cytidine triphosphate; Ethanolamine; Hydrogen Ion; L-Serine; O-Phosphoethanolamine; Phosphatidylcholine; Pyrophosphate

References:
PMID 22791820, PMID 10893425, PMID 19915674, PMID 1618328, PMID 16554811, PMID 15489334, PMID 9083101, PMID 14702039